One subsystem of CS_bin_15_pep (JianfengLiu1/Biohydrogen_GEMs_iMeta), a genome-scale metabolic model of an organism or community that the file does not name: 6 reactions and 5 genes.
The model file names no subsystems; reactions are grouped by the subsystem or pathway that their identifiers have in BiGG, VMH, KEGG or MetaCyc, so a group may be only a fragment of its pathway.

- ATP + L-Glutamate + Ammonium => ADP + L-Glutamine + H+ + Phosphate in the cytosol. Glutamine synthetase (EC 6.3.1.2), encoded by CS_bin_15_GM000526.
- L-Glutamine + H2O => L-Glutamate + Ammonium in the cytosol. Glutaminase (EC 1.4.1.13, 1.4.7.1, 3.5.1.2, 3.5.1.38, 4.3.3.6, 6.3.4.2, 6.3.5.2, 6.3.5.4, 6.3.5.5), encoded by CS_bin_15_GM001802 or CS_bin_15_GM001923.
- L-Glutamate + H2O + NAD+ <=> 2-Oxoglutarate + H+ + NADH + Ammonium in the cytosol. Glutamate dehydrogenase  NAD (EC 1.4.1.2, 1.4.1.3, 1.4.1.4), encoded by CS_bin_15_GM001920.
- L-Glutamate + H2O + NADP+ <=> 2-Oxoglutarate + H+ + NADPH + Ammonium in the cytosol. Glutamate dehydrogenase (NADP) (EC 1.4.1.13, 1.4.1.3, 1.4.1.4), encoded by CS_bin_15_GM001920.
- 2-Oxoglutarate + L-Glutamine + H+ + NADH => 2 L-Glutamate + NAD+ in the cytosol. Glutamate synthase  NADH2 (EC 1.4.1.14), encoded by CS_bin_15_GM000259 or CS_bin_15_GM001923.
- 2-Oxoglutarate + L-Glutamine + H+ + NADPH => 2 L-Glutamate + NADP+ in the cytosol. Glutamate synthase (NADPH) (EC 1.4.1.13), encoded by CS_bin_15_GM000259 or CS_bin_15_GM001923.

Subsystem: Glutamate metabolism